16bestgem Phaeodactylum tricornutum: gluconeogenesis III
Organism: Phaeodactylum tricornutum
11 reactions and 70 genes.

1. plastidic enolase (2PGADEHYDRAT-RXN)
   2-phospho-D-glycerate <-> phosphoenolpyruvate + H2O  (cytosol)
   Genes: (PHATRDRAFT_bd1874 and PHATRDRAFT_bd1572) or (PHATRDRAFT_56468) or (PHATRDRAFT_56468 and PHATRDRAFT_bd1874 and PHATRDRAFT_bd1572) or (PHATRDRAFT_42962)

2. GTP:oxaloacetate carboxy-lyase (transphosphorylating) (4.1.1.32-RXN)
   oxaloacetate + GTP <-> CO2 + phosphoenolpyruvate + GDP  (cytosol)
   Genes: (PHATRDRAFT_55018) or (PHATRDRAFT_19647) or (PHATRDRAFT_27976 and PHATRDRAFT_51136)

3. fructose-bisphosphate aldolase (F16ALDOLASE-RXN)
   β-D-fructofuranose 1,6-bisphosphate <-> D-glyceraldehyde 3-phosphate + glycerone phosphate  (cytosol)
   Genes: (PHATRDRAFT_51073) or (PHATRDRAFT_29014) or (PHATRDRAFT_56481) or (PHATRDRAFT_51289) or (PHATRDRAFT_42484) or (PHATRDRAFT_48170 and PHATRDRAFT_25974) or (PHATRDRAFT_42447) or (PHATRDRAFT_bd825 and PHATRDRAFT_bd375) or (PHATRDRAFT_22993) or (PHATRDRAFT_bd375 and PHATRDRAFT_29014 and PHATRDRAFT_bd825 and PHATRDRAFT_22993) or (PHATR_13235)

4. triosephosphate isomerase (TRIOSEPISOMERIZATION-RXN)
   D-glyceraldehyde 3-phosphate <-> glycerone phosphate  (cytosol)
   Genes: (PHATRDRAFT_54738) or (PHATRDRAFT_25308) or (PHATRDRAFT_50738 and PHATRDRAFT_18228) or (PHATRDRAFT_48983)

5. D-Glyceraldehyde-3-phosphate:NAD+ oxidoreductase(phosphorylating) (GAPOXNPHOSPHN-RXN)
   D-glyceraldehyde 3-phosphate + phosphate + NAD+ <-> H+ + 3-phospho-D-glyceroyl phosphate + NADH  (cytosol)
   Genes: (PHATRDRAFT_22122) or (PHATRDRAFT_51129 and PHATRDRAFT_51128) or (PHATRDRAFT_25308) or (PHATRDRAFT_51558) or (PHATRDRAFT_23598) or (PHATRDRAFT_32747) or (PHATRDRAFT_50738 and PHATRDRAFT_18228) or (PHATRDRAFT_25308 and PHATRDRAFT_32747) or (PHATRDRAFT_54738)

6. ATP:3-phospho-D-glycerate 1-phosphotransferase (PHOSGLYPHOS-RXN)
   3-phospho-D-glycerate + ATP <-> 3-phospho-D-glyceroyl phosphate + ADP  (cytosol)
   Genes: (PHATRDRAFT_48983) or (PHATRDRAFT_29157) or (PHATRDRAFT_16599) or (PHATRDRAFT_14138) or (PHATRDRAFT_37372) or (PHATRDRAFT_51125) or (PHATRDRAFT_37201) or (PHATRDRAFT_11319)

7. fructose-1,6-bisphosphatase (F16BDEPHOS-RXN)
   β-D-fructofuranose 1,6-bisphosphate + H2O -> phosphate + β-D-fructofuranose 6-phosphate  (cytosol)
   Genes: (PHATRDRAFT_23247) or (PHATRDRAFT_42456 and PHATRDRAFT_31451 and PHATRDRAFT_54279) or (PHATRDRAFT_56467) or (PHATRDRAFT_42886) or (PHATRDRAFT_34014) or (PHATRDRAFT_31451) or (PHATRDRAFT_42456) or (PHATRDRAFT_54279) or (PHATRDRAFT_42456 and PHATRDRAFT_42886 and PHATRDRAFT_54279 and PHATRDRAFT_31451)

8. beta-D-Glucose 6-phosphate ketol-isomerase (PGLUCISOM-RXN)
   α-D-glucose 6-phosphate <-> β-D-fructofuranose 6-phosphate  (cytosol)
   Genes: (PHATRDRAFT_53878 and PHATRDRAFT_5857) or (PHATRDRAFT_13779) or (PHATRDRAFT_23924 and PHATRDRAFT_56512) or (PHATRDRAFT_23924) or (PHATRDRAFT_56512) or (PHATRDRAFT_23924 and PHATRDRAFT_53878 and PHATRDRAFT_5857 and PHATRDRAFT_56512) or (PHATRDRAFT_5857) or (PHATRDRAFT_53878) or (PHATRDRAFT_50118)

9. (S)-malate:NAD+ oxidoreductase (MALATE-DEH-RXN)
   (S)-malate + NAD+ <-> oxaloacetate + NADH + H+  (cytosol)
   Genes: (PHATRDRAFT_51297) or (PHATRDRAFT_48376) or (PHATR_18585) or (PHATRDRAFT_54834)

10. precursor of carboxylase pyruvate carboxylase (PYRUVATE-CARBOXYLASE-RXN)
   pyruvate + hydrogencarbonate + ATP -> H+ + oxaloacetate + ADP + phosphate  (cytosol)
   Genes: (PHATRDRAFT_49339 and PHATRDRAFT_30519) or (PHATR_843) or (PHATRDRAFT_30519) or (PHATRDRAFT_49339)

11. phosphoglycerate mutase (RXN-15513)
   2-phospho-D-glycerate <-> 3-phospho-D-glycerate  (cytosol)
   Genes: (PHATRDRAFT_33839) or (PHATRDRAFT_43253 and PHATRDRAFT_35164) or (PHATRDRAFT_26201) or (PHATRDRAFT_51298) or (PHATRDRAFT_bd1373) or (PHATRDRAFT_41063) or (PHATRDRAFT_47096 and PHATRDRAFT_37201) or (PHATRDRAFT_49149) or (PHATRDRAFT_42857) or (PHATR_43812) or (PHATRDRAFT_43253) or (PHATRDRAFT_47096) or (PHATRDRAFT_35164) or (PHATRDRAFT_47498)